One subsystem of Path2Models BMID000000140911, a genome-scale metabolic model of Haloarcula hispanica (strain ATCC 33960 / DSM 4426 / JCM 8911 / NBRC 102182 / NCIMB 2187 / VKM B-1755): 2 reactions.
The model assigns no subsystems; reactions are grouped by the KEGG pathway of their KEGG reaction, so a group may be only a fragment of its pathway. Arrows are two-way because the pipeline did not curate directions.

reaction | equation | compartment | EC | gene rule | PMID
geranyl-diphosphate diphosphate-lyase [(3S)-linalool-forming] | Geranyl diphosphate + H2O <=> diphosphate(3-) + (S)-linalool | intracellular | 4.2.3.-, 4.2.3.25 | - | -
geranyl-diphosphate diphosphate-lyase [(3R)-linalool-forming] | Geranyl diphosphate + H2O <=> diphosphate(3-) + (R)-linalool | intracellular | 4.2.3.26 | - | -

Subsystem: Monoterpenoid biosynthesis